SRR9222086.asm1 (Gibbons-Lab/2021_microbiome_course_data): Fructose and mannose metabolism
Organism: an organism or community that the file does not name
5 reactions and 5 genes.
The model file names no subsystems; reactions are grouped by the subsystem or pathway that their identifiers have in BiGG, VMH, KEGG or MetaCyc, so a group may be only a fragment of its pathway.

reaction | equation | compartment | EC | gene rule | PMID
A6PAG | ATP + D-Galactose -> ADP + D-Galactose 6-phosphate + H+ | cytosol | - | - | -
ABFPT2 | ATP + Beta-D-fructose -> ADP + D-Fructose 6-phosphate + H+ | cytosol | - | - | -
D Fructose 1 phosphate D glyceraldehyde 3 phosphate lyase | D-Fructose 1-phosphate <-> Dihydroxyacetone phosphate + D-Glyceraldehyde | cytosol | 4.1.2.13 | k141_190_47 | -
Mannose 1 phosphate guanylyltransferase | GTP + H+ + D-Mannose 1-phosphate -> GDP-D-mannose + Diphosphate | cytosol | 2.7.7.13 | k141_121_6 or k141_133_25 or k141_40_92 | -
D sorbitol dehydrogenase  D fructose producing | NAD+ + D-Sorbitol -> D-Fructose + H+ + NADH | cytosol | 1.1.1.14, 1.1.1.15 | k141_237_17 | -